One subsystem of Path2Models BMID000000142163, a genome-scale metabolic model of Turneriella parva (strain ATCC BAA-1111 / DSM 21527 / NCTC 11395 / H): 1 reaction and 1 gene.
The model assigns no subsystems; reactions are grouped by the KEGG pathway of their KEGG reaction, so a group may be only a fragment of its pathway. Arrows are two-way because the pipeline did not curate directions.

1. (1S,2R)-1-C-(indol-3-yl)glycerol 3-phosphate D-glyceraldehyde-3-phosphate-lyase, EC 4.1.2.8, 4.2.1.20
   indole + D-glyceraldehyde 3-phosphate <=> (1S,2R)-1-C-(indol-3-yl)glycerol 3-phosphate(2-)  (intracellular)
   Genes: Turpa_0282

Subsystem: Benzoxazinoid biosynthesis